One subsystem of 1419876.0 (lanl/friendlyNets), a genome-scale metabolic model of Blastomonas sp. CACIA14H2: 6 reactions and 6 genes.
The model file names no subsystems; reactions are grouped by the subsystem or pathway that their identifiers have in BiGG, VMH, KEGG or MetaCyc, so a group may be only a fragment of its pathway.

1. D-Fructose-1,6-bisphosphate 1-phosphohydrolase, EC 3.1.3.11
   D-fructose-1,6-bisphosphate + H2O -> D-fructose-6-phosphate + Phosphate  (cytosol)
   Genes: ESZ87998.1

2. D-fructose-1,6-bisphosphate D-glyceraldehyde-3-phosphate-lyase (glycerone-phosphate-forming), EC 4.1.2.13
   D-fructose-1,6-bisphosphate <-> Glycerone-phosphate + Glyceraldehyde3-phosphate  (cytosol)
   Genes: ESZ87486.1

3. Hydrogen:Coenzyme F420 oxidoreductase, EC 1.12.98.1
   Coenzyme F420 + H2 -> Reduced coenzyme F420  (cytosol)
   Genes: ESZ85747.1

4. S-(hydroxymethyl)glutathione dehydrogenase, EC 1.-.-.-, 1.1.1.284
   S-(Hydroxymethyl)glutathione + NAD <-> S-Formylglutathione + NADH + H+  (cytosol)
   Genes: ESZ88246.1 or ESZ87637.1

5. S-Formylglutathione hydrolase, EC 3.1.2.12
   H2O + S-Formylglutathione <-> GSH + Formate + H+  (cytosol)
   Genes: ESZ88245.1

6. S-(hydroxymethyl)glutathione synthase, EC 4.4.1.22
   GSH + Formaldehyde <-> S-(Hydroxymethyl)glutathione  (cytosol)

Genes: ESZ88246.1, ESZ87637.1, ESZ87998.1, ESZ87486.1, ESZ88245.1, ESZ85747.1

Subsystem: Methane metabolism